Polycyclic aromatic hydrocarbon degradation in Isosphaera pallida (strain ATCC 43644 / DSM 9630 / IS1B)
Subsystem of Path2Models BMID000000140640, a genome-scale metabolic model of Isosphaera pallida (strain ATCC 43644 / DSM 9630 / IS1B). It holds 4 reactions and 2 genes.
The model assigns no subsystems; reactions are grouped by the KEGG pathway of their KEGG reaction, so a group may be only a fragment of its pathway. Arrows are two-way because the pipeline did not curate directions.

1. Protocatechuate:oxygen 3,4-oxidoreductase (decyclizing), EC 1.13.11.3
   2 H(+) + 3-carboxy-cis,cis-muconate(3-) <-> 3,4-dihydroxybenzoate + dioxygen  (intracellular)
   Genes: Isop_2533

2. R05657, EC 2.1.1.-
   1-phenanthrol + CH3-R <-> L-argininium(1+) + 1-methoxyphenanthrene  (intracellular)
   Genes: Isop_1395

3. R09180, EC 2.1.1.-
   CH3-R + 1-Hydroxy-6-methoxypyrene <-> 1,6-Dimethoxypyrene + L-argininium(1+)  (intracellular)
   Genes: Isop_1395

4. R09177, EC 2.1.1.-
   H(+) + S-adenosyl-L-homocysteine + 1-Methoxypyrene <-> S-adenosyl-L-methionine + 1-Hydroxypyrene  (intracellular)
   Genes: Isop_1395